AGORA2 Bifidobacterium dentium JCM 1195 DSM 20436: Glycerophospholipid metabolism
Organism: Bifidobacterium dentium JCM 1195 DSM 20436
113 reactions and 10 genes.

1. myristoyl-1-acylglycerol-3-phosphate O-acyltransferase, EC 2.3.1.51
   1-tetradecanoyl-sn-glycerol 3-phosphate + Tetradecanoyl-CoA (n-C14:0CoA) => CoA + 1,2-ditetradecanoyl-sn-glycerol 3-phosphate  (cytosol)
   Genes: BBDE_RS06860 or BBDE_RS01360

2. CDP-diacylglycerol synthetase (n-C14:0), EC 2.7.7.41
   CTP + H+ + 1,2-ditetradecanoyl-sn-glycerol 3-phosphate => CDP-1,2-ditetradecanoylglycerol + Diphosphate  (cytosol)
   Genes: BBDE_RS05820

3. Phosphatidylglycerol synthase (n-C14:0), EC 2.7.8.5
   CDP-1,2-ditetradecanoylglycerol + Glycerol 3-phosphate => CMP + H+ + Phosphatidylglycerophosphate (ditetradecanoyl, n-C14:0)  (cytosol)
   Genes: pgsA [BBDE_RS06910] or BBDE_RS05765 or pgsA [BBDE_RS05740]

4. palmitoyl-1-acylglycerol-3-phosphate O-acyltransferase, EC 2.3.1.51
   1-hexadecanoyl-sn-glycerol 3-phosphate + Palmitoyl-CoA (n-C16:0CoA) => CoA + 1,2-dihexadecanoyl-sn-glycerol 3-phosphate  (cytosol)
   Genes: BBDE_RS06860 or BBDE_RS01360

5. CDP-diacylglycerol synthetase (n-C16:0), EC 2.7.7.41
   CTP + H+ + 1,2-dihexadecanoyl-sn-glycerol 3-phosphate => CDP-1,2-dihexadecanoylglycerol + Diphosphate  (cytosol)
   Genes: BBDE_RS05820

6. Phosphatidylglycerol synthase (n-C16:0), EC 2.7.8.5
   CDP-1,2-dihexadecanoylglycerol + Glycerol 3-phosphate => CMP + H+ + Phosphatidylglycerophosphate (dihexadecanoyl, n-C16:0)  (cytosol)
   Genes: pgsA [BBDE_RS05740] or BBDE_RS05765 or pgsA [BBDE_RS06910]

7. anteisopentadecanoyl-1-acylglycerol-3-phosphate O-acyltransferase, EC 2.3.1.51
   1-anteisopentadecanoyl-sn-glycerol 3-phosphate (12-methyl-tetradecanoyl, anteiso-C15) + fa4coa,Anteiso-C15:0 CoA Anteisopentadecanoyl-CoA => CoA + H+ + 1,2-dianteisopentadecanoyl-sn-glycerol 3-phosphate (12-methyl-tetradecanoyl, anteiso-C15)  (cytosol)
   Genes: BBDE_RS06860 or BBDE_RS01360

8. anteisopentadecanoyl-phosphatidate cytidylyltransferase, EC 2.7.7.41
   CTP + H+ + 1,2-dianteisopentadecanoyl-sn-glycerol 3-phosphate (12-methyl-tetradecanoyl, anteiso-C15) => CDP-1,2-dianteisopentadecanoylglycerol (12-methyl-tetradecanoyl, anteiso-C15) + Diphosphate  (cytosol)
   Genes: BBDE_RS05820

9. anteisopentadecanoyl-CDPdiacylglycerolsn-glycerol-3-phosphate 3-phosphatidyltransferase, EC 2.7.8.5
   CDP-1,2-dianteisopentadecanoylglycerol (12-methyl-tetradecanoyl, anteiso-C15) + Glycerol 3-phosphate => CMP + H+ + Phosphatidylglycerophosphate (12-methyl-tetradecanoyl, anteiso-C15)  (cytosol)
   Genes: pgsA [BBDE_RS06910] or BBDE_RS05765 or pgsA [BBDE_RS05740]

10. isotetradecanoyl-1-acylglycerol-3-phosphate O-acyltransferase, EC 2.3.1.51
   1-isotetradecanoyl-sn-glycerol 3-phosphate (12-methyl-tridecanoyl, iso-C14) + fa1coa,Iso-C14:0 CoA Isotetradecanoyl-CoA => CoA + H+ + 1,2-diisotetradecanoyl-sn-glycerol 3-phosphate (12-methyl-tridecanoyl, iso-C14)  (cytosol)
   Genes: BBDE_RS06860 or BBDE_RS01360

11. isotetradecanoyl-phosphatidate cytidylyltransferase, EC 2.7.7.41
   CTP + H+ + 1,2-diisotetradecanoyl-sn-glycerol 3-phosphate (12-methyl-tridecanoyl, iso-C14) => CDP-1,2-diisotetradecanoylglycerol (12-methyl-tridecanoyl, iso-C14) + Diphosphate  (cytosol)
   Genes: BBDE_RS05820

12. isotetradecanoyl-CDPdiacylglycerolsn-glycerol-3-phosphate 3-phosphatidyltransferase, EC 2.7.8.5
   CDP-1,2-diisotetradecanoylglycerol (12-methyl-tridecanoyl, iso-C14) + Glycerol 3-phosphate => CMP + H+ + Phosphatidylglycerophosphate (12-methyltridecanoyl, iso-C14)  (cytosol)
   Genes: pgsA [BBDE_RS05740] or BBDE_RS05765 or pgsA [BBDE_RS06910]

13. isopentadecanoyl-1-acylglycerol-3-phosphate O-acyltransferase, EC 2.3.1.51
   1-isopentadecanoyl-sn-glycerol 3-phosphate (13-methyl-tetradecanoyl, iso-C15) + fa3coa,Iso-C15:0 CoA Isopentadecanoyl-CoA => CoA + H+ + 1,2-diisopentadecanoyl-sn-glycerol 3-phosphate (13-methyl-tetradecanoyl, iso-C15)  (cytosol)
   Genes: BBDE_RS06860 or BBDE_RS01360

14. isopentadecanoyl-phosphatidate cytidylyltransferase, EC 2.7.7.41
   CTP + H+ + 1,2-diisopentadecanoyl-sn-glycerol 3-phosphate (13-methyl-tetradecanoyl, iso-C15) => CDP-1,2-diisopentadecanoylglycerol (13-methyl-tetradecanoyl, iso-C15) + Diphosphate  (cytosol)
   Genes: BBDE_RS05820

15. isopentadecanoyl-CDPdiacylglycerolsn-glycerol-3-phosphate 3-phosphatidyltransferase, EC 2.7.8.5
   CDP-1,2-diisopentadecanoylglycerol (13-methyl-tetradecanoyl, iso-C15) + Glycerol 3-phosphate => CMP + H+ + Phosphatidylglycerophosphate (13-methyltetradecanoyl, iso-C15)  (cytosol)
   Genes: pgsA [BBDE_RS06910] or pgsA [BBDE_RS05740] or BBDE_RS05765

16. isohexadecanoyl-1-acylglycerol-3-phosphate O-acyltransferase, EC 2.3.1.51
   1-isohexadecanoyl-sn-glycerol 3-phosphate (14-methyl-pentadecanoyl, iso-C16) + fa6coa,Iso-C16:0 CoA Isohexadecanoyl-CoA => CoA + H+ + 1,2-diisohexadecanoyl-sn-glycerol 3-phosphate (14-methyl-pentadecanoyl, iso-C16)  (cytosol)
   Genes: BBDE_RS06860 or BBDE_RS01360

17. isohexadecanoyl-phosphatidate cytidylyltransferase, EC 2.7.7.41
   CTP + H+ + 1,2-diisohexadecanoyl-sn-glycerol 3-phosphate (14-methyl-pentadecanoyl, iso-C16) => CDP-1,2-diisohexadecanoylglycerol (14-methyl-pentadecanoyl, iso-C16) + Diphosphate  (cytosol)
   Genes: BBDE_RS05820

18. isohexadecanoyl-CDPdiacylglycerolsn-glycerol-3-phosphate 3-phosphatidyltransferase, EC 2.7.8.5
   CDP-1,2-diisohexadecanoylglycerol (14-methyl-pentadecanoyl, iso-C16) + Glycerol 3-phosphate => CMP + H+ + Phosphatidylglycerophosphate (14-methylpentadecanoyl, iso-C16)  (cytosol)
   Genes: BBDE_RS05765 or pgsA [BBDE_RS05740] or pgsA [BBDE_RS06910]

19. 1-tetradecanoyl-sn-glycerol 3-phosphate O-acyltransferase (n-C12:0), EC 2.3.1.51
   1-acyl-sn-glycerol 3-phosphate(2-) + Dodecanoyl-ACP (n-C12:0ACP) => acyl carrier protein + 1,2-didodecanoyl-sn-glycerol 3-phosphate  (cytosol)
   Genes: BBDE_RS01360 or BBDE_RS06860

20. CDP-diacylglycerol synthetase (n-C12:0), EC 2.7.7.41
   CTP + H+ + 1,2-didodecanoyl-sn-glycerol 3-phosphate => CDP-1,2-didodecanoylglycerol + Diphosphate  (cytosol)
   Genes: BBDE_RS05820

21. Phosphatidylglycerol synthase (n-C12:0), EC 2.7.8.5
   CDP-1,2-didodecanoylglycerol + Glycerol 3-phosphate => CMP + H+ + Phosphatidylglycerophosphate (didodecanoyl, n-C12:0)  (cytosol)
   Genes: pgsA [BBDE_RS06910] or BBDE_RS05765 or pgsA [BBDE_RS05740]

22. 1-tetradecanoyl-sn-glycerol 3-phosphate O-acyltransferase (n-C14:0), EC 2.3.1.51
   1-tetradecanoyl-sn-glycerol 3-phosphate + Myristoyl-ACP (n-C14:0ACP) => acyl carrier protein + 1,2-ditetradecanoyl-sn-glycerol 3-phosphate  (cytosol)
   Genes: BBDE_RS01360 or BBDE_RS06860

23. 1-tetradec-7-enoyl-sn-glycerol 3-phosphate O-acyltransferase (n-C14:1), EC 2.3.1.51
   1-tetradec-7-enoyl-sn-glycerol 3-phosphate + cis-tetradec-7-enoyl-[acyl-carrier protein] (n-C14:1) => acyl carrier protein + 1,2-ditetradec-7-enoyl-sn-glycerol 3-phosphate  (cytosol)
   Genes: BBDE_RS01360 or BBDE_RS06860

24. CDP-diacylglycerol synthetase (n-C14:1), EC 2.7.7.41
   CTP + H+ + 1,2-ditetradec-7-enoyl-sn-glycerol 3-phosphate => CDP-1,2-ditetradec-7-enoylglycerol + Diphosphate  (cytosol)
   Genes: BBDE_RS05820

25. Phosphatidylglycerol synthase (n-C14:1), EC 2.7.8.5
   CDP-1,2-ditetradec-7-enoylglycerol + Glycerol 3-phosphate => CMP + H+ + Phosphatidylglycerophosphate (ditetradec-7-enoyl, n-C14:1)  (cytosol)
   Genes: pgsA [BBDE_RS06910] or pgsA [BBDE_RS05740] or BBDE_RS05765

26. 1-hexadecanoyl-sn-glycerol 3-phosphate O-acyltransferase (n-C16:0), EC 2.3.1.51
   1-hexadecanoyl-sn-glycerol 3-phosphate + Palmitoyl-ACP (n-C16:0ACP) => acyl carrier protein + 1,2-dihexadecanoyl-sn-glycerol 3-phosphate  (cytosol)
   Genes: BBDE_RS06860 or BBDE_RS01360

27. 1-hexadec-7-enoyl-sn-glycerol 3-phosphate O-acyltransferase (n-C16:1), EC 2.3.1.51
   1-hexadec-9-enoyl-sn-glycerol 3-phosphate + cis-hexadec-9-enoyl-[acyl-carrier protein] (n-C16:1) => acyl carrier protein + 1,2-dihexadec-9-enoyl-sn-glycerol 3-phosphate  (cytosol)
   Genes: BBDE_RS01360 or BBDE_RS06860

28. CDP-diacylglycerol synthetase (n-C16:1), EC 2.7.7.41
   CTP + H+ + 1,2-dihexadec-9-enoyl-sn-glycerol 3-phosphate => CDP-1,2-dihexadec-9-enoylglycerol + Diphosphate  (cytosol)
   Genes: BBDE_RS05820

29. Phosphatidylglycerol synthase (n-C16:1), EC 2.7.8.5
   CDP-1,2-dihexadec-9-enoylglycerol + Glycerol 3-phosphate => CMP + H+ + Phosphatidylglycerophosphate (dihexadec-9-enoyl, n-C16:1)  (cytosol)
   Genes: pgsA [BBDE_RS05740] or BBDE_RS05765 or pgsA [BBDE_RS06910]

30. 1-octadec-7-enoyl-sn-glycerol 3-phosphate O-acyltransferase (n-C18:1), EC 2.3.1.51
   1-octadec-11-enoyl-sn-glycerol 3-phosphate + cis-octadec-11-enoyl-[acyl-carrier protein] (n-C18:1) => acyl carrier protein + 1,2-dioctadec-11-enoyl-sn-glycerol 3-phosphate  (cytosol)
   Genes: BBDE_RS01360 or BBDE_RS06860

31. CDP-diacylglycerol synthetase (n-C18:1), EC 2.7.7.41
   CTP + H+ + 1,2-dioctadec-11-enoyl-sn-glycerol 3-phosphate => CDP-1,2-dioctadec-11-enoylglycerol + Diphosphate  (cytosol)
   Genes: BBDE_RS05820

32. Phosphatidylglycerol synthase (n-C18:1), EC 2.7.8.5
   CDP-1,2-dioctadec-11-enoylglycerol + Glycerol 3-phosphate => CMP + H+ + Phosphatidylglycerophosphate (dioctadec-11-enoyl, n-C18:1)  (cytosol)
   Genes: BBDE_RS05765 or pgsA [BBDE_RS05740] or pgsA [BBDE_RS06910]

33. Glycerophosphodiester Phosphodiesterase (Glycerophosphocholine), EC 3.1.4.2, 3.1.4.46
   sn-Glycero-3-phosphocholine + H2O => Choline + Glycerol 3-phosphate + H+  (cytosol)
   Genes: BBDE_RS00965

34. glycerol-3-phosphate acyltransferase (C18:0), EC 2.3.1.15
   Glycerol 3-phosphate + Octadecanoyl-ACP (n-C18:0ACP) => 1-octadecanoyl-sn-glycerol 3-phosphate + acyl carrier protein  (cytosol)

35. stearoyl-1-acylglycerol-3-phosphate O-acyltransferase, EC 2.3.1.51
   1-octadecanoyl-sn-glycerol 3-phosphate + Stearoyl-CoA (n-C18:0CoA) => CoA + 1,2-dioctadecanoyl-sn-glycerol 3-phosphate  (cytosol)
   Genes: BBDE_RS01360 or BBDE_RS06860

36. CDP-diacylglycerol synthetase (n-C18:0), EC 2.7.7.41
   CTP + H+ + 1,2-dioctadecanoyl-sn-glycerol 3-phosphate => CDP-1,2-dioctadecanoylglycerol + Diphosphate  (cytosol)
   Genes: BBDE_RS05820

37. Phosphatidylglycerol synthase (n-C18:0), EC 2.7.8.5
   CDP-1,2-dioctadecanoylglycerol + Glycerol 3-phosphate => CMP + H+ + Phosphatidylglycerophosphate (dioctadecanoyl, n-C18:0)  (cytosol)
   Genes: pgsA [BBDE_RS05740] or BBDE_RS05765 or pgsA [BBDE_RS06910]

38. phosphatidylglycerol phosphate phosphatase (n-C18:0), EC 3.1.3.27
   H2O + Phosphatidylglycerophosphate (dioctadecanoyl, n-C18:0) => Phosphatidylglycerol (dioctadecanoyl, n-C18:0) + phosphate  (cytosol)

39. stearoyl-cardiolipin synthase, EC 2.7.8.-
   2 Phosphatidylglycerol (dioctadecanoyl, n-C18:0) <=> cardiolipin (tetraoctadecanoyl, n-C18:0) + Glycerol  (cytosol)

40. anteisoheptadecanoyl-cardiolipin synthase, EC 2.7.8.-
   2 Phosphatidylglycerol (14-methyl-hexadecanoyl, anteiso-C17) <=> cardiolipin (14-methyl-hexadecanoyl, anteiso-C17) + Glycerol  (cytosol)

41. isoheptadecanoyl-cardiolipin synthase, EC 2.7.8.-
   2 Phosphatidylglycerol (15-methyl-hexadecanoyl, iso-C17) <=> cardiolipin (15-methyl-hexadecanoyl, iso-C17) + Glycerol  (cytosol)

42. Glycerol dehydrogenase, EC 1.1.1.6
   Glycerol + NAD+ => glycerone + H+ + NADH  (cytosol)
   Genes: BBDE_RS03445

43. Phosphatidylserine syntase (n-C18:0), EC 2.7.8.8
   CDP-1,2-dioctadecanoylglycerol + L-serine => CMP + H+ + phosphatidylserine (dioctadecanoyl, n-C18:0)  (cytosol)

44. Phosphatidylserine decarboxylase (n-C18:0), EC 4.1.1.65
   H+ + phosphatidylserine (dioctadecanoyl, n-C18:0) => CO2 + phosphatidylethanolamine (dioctadecanoyl, n-C18:0)  (cytosol)

45. Phosphatidate phosphatase (n-C18:0), EC 3.1.3.4
   H2O + 1,2-dioctadecanoyl-sn-glycerol 3-phosphate => 1,2-Diacyl-sn-glycerol (dioctadecanoyl, n-C18:0) + phosphate  (cytosol)

46. diacylglycerol kinase (n-C18:0), EC 2.7.1.107
   1,2-Diacyl-sn-glycerol (dioctadecanoyl, n-C18:0) + ATP => ADP + H+ + 1,2-dioctadecanoyl-sn-glycerol 3-phosphate  (cytosol)

47. 1-octadecanoyl-sn-glycerol 3-phosphate O-acyltransferase (n-C18:0), EC 2.3.1.51
   1-octadecanoyl-sn-glycerol 3-phosphate + Octadecanoyl-ACP (n-C18:0ACP) => acyl carrier protein + 1,2-dioctadecanoyl-sn-glycerol 3-phosphate  (cytosol)
   Genes: BBDE_RS01360 or BBDE_RS06860

48. Lysophospholipase L1 (2-acylglycerophosphotidate, n-C18:0), EC 3.1.1.5
   1-octadecanoyl-sn-glycerol 3-phosphate + H2O => Glycerol 3-phosphate + H+ + octadecanoate (n-C18:0)  (cytosol)
   Genes: BBDE_RS00240

49. anteisoheptadecanoyl-glycerol-3-phosphate O-acyltransferase, EC 2.3.1.15
   fa12coa,Anteiso-C17:0 CoA Anteisoheptadecanoyl-CoA + Glycerol 3-phosphate => 1-anteisoheptadecanoyl-sn-glycerol 3-phosphate (14-methyl-hexadecanoyl, anteiso-C17) + CoA  (cytosol)

50. anteisoheptadecanoyl-1-acylglycerol-3-phosphate O-acyltransferase, EC 2.3.1.51
   1-anteisoheptadecanoyl-sn-glycerol 3-phosphate (14-methyl-hexadecanoyl, anteiso-C17) + fa12coa,Anteiso-C17:0 CoA Anteisoheptadecanoyl-CoA => CoA + 1,2-dianteisoheptadecanoyl-sn-glycerol 3-phosphate (14-methyl-hexadecanoyl, anteiso-C17)  (cytosol)
   Genes: BBDE_RS06860 or BBDE_RS01360

51. anteisoheptadecanoyl-phosphatidate cytidylyltransferase, EC 2.7.7.41
   CTP + H+ + 1,2-dianteisoheptadecanoyl-sn-glycerol 3-phosphate (14-methyl-hexadecanoyl, anteiso-C17) => CDP-1,2-dianteisoheptadecanoylglycerol (14-methyl-hexadecanoyl, anteiso-C17) + Diphosphate  (cytosol)
   Genes: BBDE_RS05820

52. anteisoheptadecanoyl-CDPdiacylglycerolsn-glycerol-3-phosphate 3-phosphatidyltransferase, EC 2.7.8.5
   CDP-1,2-dianteisoheptadecanoylglycerol (14-methyl-hexadecanoyl, anteiso-C17) + Glycerol 3-phosphate => CMP + H+ + Phosphatidylglycerophosphate (14-methyl-hexadecanoyl, anteiso-C17)  (cytosol)
   Genes: pgsA [BBDE_RS06910] or BBDE_RS05765 or pgsA [BBDE_RS05740]

53. anteisoheptadecanoyl-Phosphatidylglycerophosphate phosphohydrolase, EC 3.1.3.27
   H2O + Phosphatidylglycerophosphate (14-methyl-hexadecanoyl, anteiso-C17) => Phosphatidylglycerol (14-methyl-hexadecanoyl, anteiso-C17) + phosphate  (cytosol)

54. anteisoheptadecanoyl-CDPdiacylglycerol-serine O-phosphatidyltransferase, EC 2.7.8.8
   CDP-1,2-dianteisoheptadecanoylglycerol (14-methyl-hexadecanoyl, anteiso-C17) + L-serine => CMP + H+ + Phosphatidylserine (14-methyl-hexadecanoyl, anteiso-C17)  (cytosol)

55. anteisoheptadecanoyl-phosphatidylserine decarboxylase, EC 4.1.1.65
   H+ + Phosphatidylserine (14-methyl-hexadecanoyl, anteiso-C17) => CO2 + Phosphatidylethanolamine (14-methyl-hexadecanoyl, anteiso-C17)  (cytosol)

56. anteisoheptadecanoyl-phosphatidic acid phosphatase, EC 3.1.3.4
   H2O + 1,2-dianteisoheptadecanoyl-sn-glycerol 3-phosphate (14-methyl-hexadecanoyl, anteiso-C17) => 1,2-Dianteisoheptadecanoyl-sn-glycerol + phosphate  (cytosol)

57. anteisoheptadecanoyl-UDP-glucosyltransferase (monoglucosyl)
   1,2-Dianteisoheptadecanoyl-sn-glycerol + UDPglucose <=> H+ + Monoglucosyl-1,2 dianteisoheptadecanoylglycerol + UDP  (cytosol)

58. anteisoheptadecanoyl-UDP-glucosyltransferase (diglucosyl)
   Monoglucosyl-1,2 dianteisoheptadecanoylglycerol + UDPglucose <=> Diglucosyl-1,2 dianteisoheptadecanoylglycerol + H+ + UDP  (cytosol)

59. isoheptadecanoyl-glycerol-3-phosphate O-acyltransferase, EC 2.3.1.15
   Glycerol 3-phosphate + fa11coa, Iso-C17:0 CoA Isoheptadecanoyl-CoA => 1-isoheptadecanoyl-sn-glycerol 3-phosphate (15-methyl-hexadecanoyl, iso-C17) + CoA  (cytosol)

60. isoheptadecanoyl-1-acylglycerol-3-phosphate O-acyltransferase, EC 2.3.1.51
   1-isoheptadecanoyl-sn-glycerol 3-phosphate (15-methyl-hexadecanoyl, iso-C17) + fa11coa, Iso-C17:0 CoA Isoheptadecanoyl-CoA => CoA + 1,2-diisoheptadecanoyl-sn-glycerol 3-phosphate (15-methyl-hexadecanoyl, iso-C17)  (cytosol)
   Genes: BBDE_RS01360 or BBDE_RS06860

61. isoheptadecanoyl-phosphatidate cytidylyltransferase, EC 2.7.7.41
   CTP + H+ + 1,2-diisoheptadecanoyl-sn-glycerol 3-phosphate (15-methyl-hexadecanoyl, iso-C17) => CDP-1,2-diisoheptadecanoylglycerol (15-methyl-hexadecanoyl, iso-C17) + Diphosphate  (cytosol)
   Genes: BBDE_RS05820

62. isoheptadecanoyl-CDPdiacylglycerolsn-glycerol-3-phosphate 3-phosphatidyltransferase, EC 2.7.8.5
   CDP-1,2-diisoheptadecanoylglycerol (15-methyl-hexadecanoyl, iso-C17) + Glycerol 3-phosphate => CMP + H+ + Phosphatidylglycerophosphate (15-methyl-hexadecanoyl, iso-C17)  (cytosol)
   Genes: pgsA [BBDE_RS06910] or pgsA [BBDE_RS05740] or BBDE_RS05765

63. isoheptadecanoyl-Phosphatidylglycerophosphate phosphohydrolase, EC 3.1.3.27
   H2O + Phosphatidylglycerophosphate (15-methyl-hexadecanoyl, iso-C17) => Phosphatidylglycerol (15-methyl-hexadecanoyl, iso-C17) + phosphate  (cytosol)

64. isoheptadecanoyl-CDPdiacylglycerol-serine O-phosphatidyltransferase, EC 2.7.8.8
   CDP-1,2-diisoheptadecanoylglycerol (15-methyl-hexadecanoyl, iso-C17) + L-serine => CMP + H+ + Phosphatidylserine (15-methyl-hexadecanoyl, iso-C17)  (cytosol)

65. isoheptadecanoyl-phosphatidylserine decarboxylase, EC 4.1.1.65
   H+ + Phosphatidylserine (15-methyl-hexadecanoyl, iso-C17) => CO2 + Phosphatidylethanolamine (15-methyl-hexadecanoyl, iso-C17)  (cytosol)

66. isoheptadecanoyl-phosphatidic acid phosphatase, EC 3.1.3.4
   H2O + 1,2-diisoheptadecanoyl-sn-glycerol 3-phosphate (15-methyl-hexadecanoyl, iso-C17) => 1,2-Diisoheptadecanoyl-sn-glycerol + phosphate  (cytosol)

67. glycerol-3-phosphate cytidylyltransferase, EC 2.7.7.39
   CTP + Glycerol 3-phosphate + H+ => CDPglycerol + Diphosphate  (cytosol)

68. Glycerol-3-Phosphate Dehydrogenase (NAD), EC 1.1.1.94
   Glycerol 3-phosphate + NAD+ <=> Dihydroxyacetone phosphate + H+ + NADH  (cytosol)
   Genes: BBDE_RS01365

69. Alkaline Phosphatase, EC 3.1.3.1
   Dihydroxyacetone phosphate + H2O => glycerone + phosphate  (cytosol)
   Genes: phoA [BBDE_RS10400]

70. glycerol-3-phosphate dehydrogenase (NADP), EC 1.1.1.94
   Glycerol 3-phosphate + NADP+ => Dihydroxyacetone phosphate + H+ + NADPH  (cytosol)
   Genes: BBDE_RS01365

71. Lysophospholipase L1 (2-acylglycerophosphotidate, n-C12:0), EC 3.1.1.5
   1-acyl-sn-glycerol 3-phosphate(2-) + H2O => laurate + Glycerol 3-phosphate + H+  (cytosol)
   Genes: BBDE_RS00240

72. Lysophospholipase L1 (2-acylglycerophosphotidate, n-C14:0), EC 3.1.1.5
   1-tetradecanoyl-sn-glycerol 3-phosphate + H2O => Glycerol 3-phosphate + H+ + tetradecanoate (n-C14:0)  (cytosol)
   Genes: BBDE_RS00240

73. Lysophospholipase L1 (2-acylglycerophosphotidate, n-C14:1), EC 3.1.1.5
   1-tetradec-7-enoyl-sn-glycerol 3-phosphate + H2O => Glycerol 3-phosphate + H+ + tetradecenoate (n-C14:1)  (cytosol)
   Genes: BBDE_RS00240

74. Lysophospholipase L1 (2-acylglycerophosphotidate, n-C16:0), EC 3.1.1.5
   1-hexadecanoyl-sn-glycerol 3-phosphate + H2O => Glycerol 3-phosphate + H+ + Hexadecanoate (n-C16:0)  (cytosol)
   Genes: BBDE_RS00240

75. Lysophospholipase L1 (2-acylglycerophosphotidate, n-C16:1), EC 3.1.1.5
   1-hexadec-9-enoyl-sn-glycerol 3-phosphate + H2O => Glycerol 3-phosphate + H+ + Hexadecenoate (n-C16:1)  (cytosol)
   Genes: BBDE_RS00240

76. Lysophospholipase L1 (2-acylglycerophosphotidate, n-C18:1), EC 3.1.1.5
   1-octadec-11-enoyl-sn-glycerol 3-phosphate + H2O => Glycerol 3-phosphate + H+ + octadecenoate (n-C18:1)  (cytosol)
   Genes: BBDE_RS00240

77. Lysophospholipase L1 (2-acylglycerophosphoethanolamine, n-C12:0), EC 3.1.1.5
   1-Acyl-sn-glycero-3-phosphoethanolamine (n-C12:0) + H2O => laurate + sn-Glycero-3-phosphoethanolamine + H+  (cytosol)
   Genes: BBDE_RS00240

78. Glycerophosphodiester phosphodiesterase (Glycerophosphoethanolamine), EC 3.1.4.46
   sn-Glycero-3-phosphoethanolamine + H2O => Ethanolamine + Glycerol 3-phosphate + H+  (cytosol)
   Genes: BBDE_RS00965

79. Lysophospholipase L1 (2-acylglycerophosphoethanolamine, n-C14:0), EC 3.1.1.5
   1-Acyl-sn-glycero-3-phosphoethanolamine (n-C14:0) + H2O => sn-Glycero-3-phosphoethanolamine + H+ + tetradecanoate (n-C14:0)  (cytosol)
   Genes: BBDE_RS00240

80. Lysophospholipase L1 (2-acylglycerophosphoethanolamine, n-C14:1), EC 3.1.1.5
   1-Acyl-sn-glycero-3-phosphoethanolamine (n-C14:1) + H2O => sn-Glycero-3-phosphoethanolamine + H+ + tetradecenoate (n-C14:1)  (cytosol)
   Genes: BBDE_RS00240

81. Lysophospholipase L1 (2-acylglycerophosphoethanolamine, n-C16:0), EC 3.1.1.5
   1-Acyl-sn-glycero-3-phosphoethanolamine (n-C16:0) + H2O => sn-Glycero-3-phosphoethanolamine + H+ + Hexadecanoate (n-C16:0)  (cytosol)
   Genes: BBDE_RS00240

82. Lysophospholipase L1 (2-acylglycerophosphoethanolamine, n-C16:1), EC 3.1.1.5
   1-Acyl-sn-glycero-3-phosphoethanolamine (n-C16:1) + H2O => sn-Glycero-3-phosphoethanolamine + H+ + Hexadecenoate (n-C16:1)  (cytosol)
   Genes: BBDE_RS00240

83. Lysophospholipase L1 (2-acylglycerophosphoethanolamine, n-C18:0), EC 3.1.1.5
   1-Acyl-sn-glycero-3-phosphoethanolamine (n-C18:0) + H2O => sn-Glycero-3-phosphoethanolamine + H+ + octadecanoate (n-C18:0)  (cytosol)
   Genes: BBDE_RS00240

84. Lysophospholipase L1 (2-acylglycerophosphoethanolamine, n-C18:1), EC 3.1.1.5
   1-Acyl-sn-glycero-3-phosphoethanolamine (n-C18:1) + H2O => sn-Glycero-3-phosphoethanolamine + H+ + octadecenoate (n-C18:1)  (cytosol)
   Genes: BBDE_RS00240

85. Lysophospholipase L1 (2-acylglycerophosphoglycerol, n-C12:0), EC 3.1.1.5
   1-Acyl-sn-glycero-3-phosphoglycerol (n-C12:0) + H2O => laurate + Glycerophosphoglycerol + H+  (cytosol)
   Genes: BBDE_RS00240

86. Glycerophosphodiester phosphodiesterase (Glycerophosphoglycerol), EC 3.1.4.46
   Glycerophosphoglycerol + H2O => Glycerol 3-phosphate + Glycerol + H+  (cytosol)
   Genes: BBDE_RS00965

87. Lysophospholipase L1 (2-acylglycerophosphoglycerol, n-C14:0), EC 3.1.1.5
   1-Acyl-sn-glycero-3-phosphoglycerol (n-C14:0) + H2O => Glycerophosphoglycerol + H+ + tetradecanoate (n-C14:0)  (cytosol)
   Genes: BBDE_RS00240

88. Lysophospholipase L1 (2-acylglycerophosphoglycerol, n-C14:1), EC 3.1.1.5
   1-Acyl-sn-glycero-3-phosphoglycerol (n-C14:1) + H2O => Glycerophosphoglycerol + H+ + tetradecenoate (n-C14:1)  (cytosol)
   Genes: BBDE_RS00240

89. Lysophospholipase L1 (2-acylglycerophosphoglycerol, n-C16:0), EC 3.1.1.5
   1-Acyl-sn-glycero-3-phosphoglycerol (n-C16:0) + H2O => Glycerophosphoglycerol + H+ + Hexadecanoate (n-C16:0)  (cytosol)
   Genes: BBDE_RS00240

90. Lysophospholipase L1 (2-acylglycerophosphoglycerol, n-C16:1), EC 3.1.1.5
   1-Acyl-sn-glycero-3-phosphoglycerol (n-C16:1) + H2O => Glycerophosphoglycerol + H+ + Hexadecenoate (n-C16:1)  (cytosol)
   Genes: BBDE_RS00240

91. Lysophospholipase L1 (2-acylglycerophosphoglycerol, n-C18:0), EC 3.1.1.5
   1-Acyl-sn-glycero-3-phosphoglycerol (n-C18:0) + H2O => Glycerophosphoglycerol + H+ + octadecanoate (n-C18:0)  (cytosol)
   Genes: BBDE_RS00240

92. Lysophospholipase L1 (2-acylglycerophosphoglycerol, n-C18:1), EC 3.1.1.5
   1-Acyl-sn-glycero-3-phosphoglycerol (n-C18:1) + H2O => Glycerophosphoglycerol + H+ + octadecenoate (n-C18:1)  (cytosol)
   Genes: BBDE_RS00240

93. Lysophospholipase L2 (2-acylglycerophosphotidate, n-C12:0), EC 3.1.1.5
   2-dodecanoyl-sn-glycerol 3-phosphate + H2O => laurate + Glycerol 3-phosphate + 2 H+  (cytosol)
   Genes: BBDE_RS00240

94. Lysophospholipase L2 (2-acylglycerophosphotidate, n-C14:0), EC 3.1.1.5
   2-tetradecanoyl-sn-glycerol 3-phosphate + H2O => Glycerol 3-phosphate + 2 H+ + tetradecanoate (n-C14:0)  (cytosol)
   Genes: BBDE_RS00240

95. Lysophospholipase L2 (2-acylglycerophosphotidate, n-C14:1), EC 3.1.1.5
   2-tetradec-7-enoyl-sn-glycerol 3-phosphate + H2O => Glycerol 3-phosphate + 2 H+ + tetradecenoate (n-C14:1)  (cytosol)
   Genes: BBDE_RS00240

96. Lysophospholipase L2 (2-acylglycerophosphotidate, n-C16:0), EC 3.1.1.5
   2-hexadecanoyl-sn-glycerol 3-phosphate + H2O => Glycerol 3-phosphate + 2 H+ + Hexadecanoate (n-C16:0)  (cytosol)
   Genes: BBDE_RS00240

97. Lysophospholipase L2 (2-acylglycerophosphotidate, n-C16:1), EC 3.1.1.5
   2-hexadec-9-enoyl-sn-glycerol 3-phosphate + H2O => Glycerol 3-phosphate + 2 H+ + Hexadecenoate (n-C16:1)  (cytosol)
   Genes: BBDE_RS00240

98. Lysophospholipase L2 (2-acylglycerophosphotidate, n-C18:0), EC 3.1.1.5
   2-octadecanoyl-sn-glycerol 3-phosphate + H2O => Glycerol 3-phosphate + 2 H+ + octadecanoate (n-C18:0)  (cytosol)
   Genes: BBDE_RS00240

99. Lysophospholipase L2 (2-acylglycerophosphotidate, n-C18:1), EC 3.1.1.5
   2-octadec-11-enoyl-sn-glycerol 3-phosphate + H2O => Glycerol 3-phosphate + 2 H+ + octadecenoate (n-C18:1)  (cytosol)
   Genes: BBDE_RS00240

100. Lysophospholipase L2 (2-acylglycerophosphoethanolamine, n-C12:0), EC 3.1.1.5
   2-Acyl-sn-glycero-3-phosphoethanolamine (n-C12:0) + H2O => laurate + sn-Glycero-3-phosphoethanolamine + H+  (cytosol)
   Genes: BBDE_RS00240

101. Lysophospholipase L2 (2-acylglycerophosphoethanolamine, n-C14:0), EC 3.1.1.5
   2-Acyl-sn-glycero-3-phosphoethanolamine (n-C14:0) + H2O => sn-Glycero-3-phosphoethanolamine + H+ + tetradecanoate (n-C14:0)  (cytosol)
   Genes: BBDE_RS00240

102. Lysophospholipase L2 (2-acylglycerophosphoethanolamine, n-C14:1), EC 3.1.1.5
   2-Acyl-sn-glycero-3-phosphoethanolamine (n-C14:1) + H2O => sn-Glycero-3-phosphoethanolamine + H+ + tetradecenoate (n-C14:1)  (cytosol)
   Genes: BBDE_RS00240

103. Lysophospholipase L2 (2-acylglycerophosphoethanolamine, n-C16:0), EC 3.1.1.5
   2-Acyl-sn-glycero-3-phosphoethanolamine (n-C16:0) + H2O => sn-Glycero-3-phosphoethanolamine + H+ + Hexadecanoate (n-C16:0)  (cytosol)
   Genes: BBDE_RS00240

104. Lysophospholipase L2 (2-acylglycerophosphoethanolamine, n-C16:1), EC 3.1.1.5
   2-Acyl-sn-glycero-3-phosphoethanolamine (n-C16:1) + H2O => sn-Glycero-3-phosphoethanolamine + H+ + Hexadecenoate (n-C16:1)  (cytosol)
   Genes: BBDE_RS00240

105. Lysophospholipase L2 (2-acylglycerophosphoethanolamine, n-C18:0), EC 3.1.1.5
   2-Acyl-sn-glycero-3-phosphoethanolamine (n-C18:0) + H2O => sn-Glycero-3-phosphoethanolamine + H+ + octadecanoate (n-C18:0)  (cytosol)
   Genes: BBDE_RS00240

106. Lysophospholipase L2 (2-acylglycerophosphoethanolamine, n-C18:1), EC 3.1.1.5
   2-Acyl-sn-glycero-3-phosphoethanolamine (n-C18:1) + H2O => sn-Glycero-3-phosphoethanolamine + H+ + octadecenoate (n-C18:1)  (cytosol)
   Genes: BBDE_RS00240

107. Lysophospholipase L2 (2-acylglycerophosphoglycerol, n-C12:0), EC 3.1.1.5
   2-Acyl-sn-glycero-3-phosphoglycerol (n-C12:0) + H2O => laurate + Glycerophosphoglycerol + H+  (cytosol)
   Genes: BBDE_RS00240

108. Lysophospholipase L2 (2-acylglycerophosphoglycerol, n-C14:0), EC 3.1.1.5
   2-Acyl-sn-glycero-3-phosphoglycerol (n-C14:0) + H2O => Glycerophosphoglycerol + H+ + tetradecanoate (n-C14:0)  (cytosol)
   Genes: BBDE_RS00240

109. Lysophospholipase L2 (2-acylglycerophosphoglycerol, n-C14:1), EC 3.1.1.5
   2-Acyl-sn-glycero-3-phosphoglycerol (n-C14:1) + H2O => Glycerophosphoglycerol + H+ + tetradecenoate (n-C14:1)  (cytosol)
   Genes: BBDE_RS00240

110. Lysophospholipase L2 (2-acylglycerophosphoglycerol, n-C16:0), EC 3.1.1.5
   2-Acyl-sn-glycero-3-phosphoglycerol (n-C16:0) + H2O => Glycerophosphoglycerol + H+ + Hexadecanoate (n-C16:0)  (cytosol)
   Genes: BBDE_RS00240

111. Lysophospholipase L2 (2-acylglycerophosphoglycerol, n-C16:1), EC 3.1.1.5
   2-Acyl-sn-glycero-3-phosphoglycerol (n-C16:1) + H2O => Glycerophosphoglycerol + H+ + Hexadecenoate (n-C16:1)  (cytosol)
   Genes: BBDE_RS00240

112. Lysophospholipase L2 (2-acylglycerophosphoglycerol, n-C18:0), EC 3.1.1.5
   2-Acyl-sn-glycero-3-phosphoglycerol (n-C18:0) + H2O => Glycerophosphoglycerol + H+ + octadecanoate (n-C18:0)  (cytosol)
   Genes: BBDE_RS00240

113. Lysophospholipase L2 (2-acylglycerophosphoglycerol, n-C18:1), EC 3.1.1.5
   2-Acyl-sn-glycero-3-phosphoglycerol (n-C18:1) + H2O => Glycerophosphoglycerol + H+ + octadecenoate (n-C18:1)  (cytosol)
   Genes: BBDE_RS00240